One subsystem of Ecoli_iAF1260.glc.l3 (cnapy-org/metabolic-pathway-maps), a genome-scale metabolic model of an organism or community that the file does not name: 227 reactions (part 1 of 2).
The model file names no subsystems; reactions are grouped by the subsystem or pathway that their identifiers have in BiGG, VMH, KEGG or MetaCyc, so a group may be only a fragment of its pathway.

reaction | equation | compartment | EC | gene rule | PMID
Lysophospholipase L2 (2-acylglycerophosphoethanolamine, n-C12:0) | 2-Acyl-sn-glycero-3-phosphoethanolamine (n-C12:0) + H2O -> Dodecanoate (n-C12:0) + sn-Glycero-3-phosphoethanolamine + H+ | cytosol | - | - | -
_2-acyl-glycerophospho-glycerol acyltransferase (n-C12:0) | 2-Acyl-sn-glycero-3-phosphoglycerol (n-C12:0) + ATP + Dodecanoate (n-C12:0) -> AMP + Phosphatidylglycerol (didodecanoyl, n-C12:0) + Diphosphate | cytosol | - | - | -
Lysophospholipase L2 (acyltransferase, 2-acyl-glycerophosphoethanolamine, n-C12:0) | 2-Acyl-sn-glycero-3-phosphoethanolamine (n-C12:0) + Phosphatidylglycerol (didodecanoyl, n-C12:0) -> acyl phosphatidylglycerol (n-C12:0) + sn-Glycero-3-phosphoethanolamine | cytosol | - | - | -
Glycerophosphodiester phosphodiesterase (Glycerophosphoethanolamine) | sn-Glycero-3-phosphoethanolamine + H2O -> Ethanolamine + Glycerol 3-phosphate + H+ | cytosol | 3.1.4.2, 3.1.4.46 | - | -
glycerol-3-phosphate acyltransferase (C12:0) | Dodecanoyl-ACP (n-C12:0ACP) + Glycerol 3-phosphate -> 1-dodecanoyl-sn-glycerol 3-phosphate + acyl carrier protein | cytosol | 2.3.1.15 | - | -
_1-tetradecanoyl-sn-glycerol 3-phosphate O-acyltransferase (n-C12:0) | 1-dodecanoyl-sn-glycerol 3-phosphate + Dodecanoyl-ACP (n-C12:0ACP) -> acyl carrier protein + 1,2-didodecanoyl-sn-glycerol 3-phosphate | cytosol | 2.3.1.51 | - | -
CDP-diacylglycerol synthetase (n-C12:0) | CTP + H+ + 1,2-didodecanoyl-sn-glycerol 3-phosphate -> CDP-1,2-didodecanoylglycerol + Diphosphate | cytosol | 2.7.7.41 | - | -
CDP-Diacylglycerol pyrophostatase (n-C12:0) | CDP-1,2-didodecanoylglycerol + H2O -> CMP + 2 H+ + 1,2-didodecanoyl-sn-glycerol 3-phosphate | cytosol | 3.6.1.26 | - | -
Phosphatidate phosphatase (n-C12:0) | H2O + 1,2-didodecanoyl-sn-glycerol 3-phosphate -> 1,2-Diacyl-sn-glycerol (didodecanoyl, n-C12:0) + Phosphate | cytosol | - | - | -
diacylglycerol kinase (n-C12:0) | 1,2-Diacyl-sn-glycerol (didodecanoyl, n-C12:0) + ATP -> ADP + H+ + 1,2-didodecanoyl-sn-glycerol 3-phosphate | cytosol | - | - | -
Phosphatidylglycerol synthase (n-C12:0) | CDP-1,2-didodecanoylglycerol + Glycerol 3-phosphate -> CMP + H+ + Phosphatidylglycerophosphate (didodecanoyl, n-C12:0) | cytosol | 2.7.8.5 | - | -
phosphatidylglycerol phosphate phosphatase (n-C14:0) | H2O + Phosphatidylglycerophosphate (didodecanoyl, n-C12:0) -> Phosphatidylglycerol (didodecanoyl, n-C12:0) + Phosphate | cytosol | 3.1.3.27 | - | -
Lysophospholipase L2 (acyltransferase, 2-acyl-glycerophosphoglycerol, n-C12:0) | 2-Acyl-sn-glycero-3-phosphoglycerol (n-C12:0) + Phosphatidylglycerol (didodecanoyl, n-C12:0) -> acyl phosphatidylglycerol (n-C12:0) + Glycerophosphoglycerol | cytosol | - | - | -
Glycerophosphodiester phosphodiesterase (Glycerophosphoglycerol) | Glycerophosphoglycerol + H2O -> Glycerol + Glycerol 3-phosphate + H+ | cytosol | 3.1.4.46 | - | -
glycerol-3-phosphate acyltransferase (C18:1) | Glycerol 3-phosphate + cis-octadec-11-enoyl-[acyl-carrier protein] (n-C18:1) -> 1-octadec-11-enoyl-sn-glycerol 3-phosphate + acyl carrier protein | cytosol | 2.3.1.15 | - | -
_1-octadec-7-enoyl-sn-glycerol 3-phosphate O-acyltransferase (n-C18:1) | 1-octadec-11-enoyl-sn-glycerol 3-phosphate + cis-octadec-11-enoyl-[acyl-carrier protein] (n-C18:1) -> acyl carrier protein + 1,2-dioctadec-11-enoyl-sn-glycerol 3-phosphate | cytosol | 2.3.1.51 | - | -
Phosphatidate phosphatase (n-C18:1) | H2O + 1,2-dioctadec-11-enoyl-sn-glycerol 3-phosphate -> 1,2-Diacyl-sn-glycerol (dioctadec-11-enoyl, n-C18:1) + Phosphate | cytosol | - | - | -
diacylglycerol kinase (n-C18:1) | 1,2-Diacyl-sn-glycerol (dioctadec-11-enoyl, n-C18:1) + ATP -> ADP + H+ + 1,2-dioctadec-11-enoyl-sn-glycerol 3-phosphate | cytosol | - | - | -
CDP-diacylglycerol synthetase (n-C18:1) | CTP + H+ + 1,2-dioctadec-11-enoyl-sn-glycerol 3-phosphate -> CDP-1,2-dioctadec-11-enoylglycerol + Diphosphate | cytosol | 2.7.7.41 | - | -
Phosphatidylserine syntase (n-C18:1) | CDP-1,2-dioctadec-11-enoylglycerol + L-Serine -> CMP + H+ + phosphatidylserine (dioctadec-11-enoyl, n-C18:1) | cytosol | 2.7.8.8 | - | -
Phosphatidylserine decarboxylase (n-C18:1) | H+ + phosphatidylserine (dioctadec-11-enoyl, n-C18:1) -> CO2 + phosphatidylethanolamine (dioctadec-11-enoyl, n-C18:1) | cytosol | 4.1.1.65 | - | -
cyclopropane fatty acid synthase (Phosphatidylethanolamine, n-C18:0) | 2 S-Adenosyl-L-methionine + phosphatidylethanolamine (dioctadec-11-enoyl, n-C18:1) -> 2 S-Adenosyl-L-homocysteine + cyclopropane phosphatidylethanolamine (dioctadec-11,12-cyclo-anoyl, n-C18:0 cyclo) + 2 H+ | cytosol | 2.1.1.79 | - | -
Phosphatidylglycerol synthase (n-C18:1) | CDP-1,2-dioctadec-11-enoylglycerol + Glycerol 3-phosphate -> CMP + H+ + Phosphatidylglycerophosphate (dioctadec-11-enoyl, n-C18:1) | cytosol | 2.7.8.5 | - | -
phosphatidylglycerol phosphate phosphatase (n-C18:1) | H2O + Phosphatidylglycerophosphate (dioctadec-11-enoyl, n-C18:1) -> Phosphatidylglycerol (dioctadec-11-enoyl, n-C18:1) + Phosphate | cytosol | 3.1.3.27 | - | -
Lysophospholipase L2 (acyltransferase, 2-acyl-glycerophosphoglycerol, n-C18:1) | 2-Acyl-sn-glycero-3-phosphoglycerol (n-C18:1) + Phosphatidylglycerol (dioctadec-11-enoyl, n-C18:1) -> acyl phosphatidylglycerol (n-C18:1) + Glycerophosphoglycerol | cytosol | - | - | -
cyclopropane fatty acid synthase (Phosphatidylglycerol, n-C18:0) | 2 S-Adenosyl-L-methionine + Phosphatidylglycerol (dioctadec-11-enoyl, n-C18:1) -> 2 S-Adenosyl-L-homocysteine + cyclopropane phosphatidylglycerol (dioctadec-11,12-cyclo-anoyl, n-C18:0 cyclo) + 2 H+ | cytosol | 2.1.1.79 | - | -
Lysophospholipase L2 (acyltransferase, 2-acyl-glycerophosphoethanolamine, n-C18:1) | 2-Acyl-sn-glycero-3-phosphoethanolamine (n-C18:1) + Phosphatidylglycerol (dioctadec-11-enoyl, n-C18:1) -> acyl phosphatidylglycerol (n-C18:1) + sn-Glycero-3-phosphoethanolamine | cytosol | - | - | -
CDP-Diacylglycerol pyrophostatase (n-C18:1) | CDP-1,2-dioctadec-11-enoylglycerol + H2O -> CMP + 2 H+ + 1,2-dioctadec-11-enoyl-sn-glycerol 3-phosphate | cytosol | 3.6.1.26 | - | -
Phosphatidylglycerol synthase (n-C14:0) | CDP-1,2-ditetradecanoylglycerol + Glycerol 3-phosphate -> CMP + H+ + Phosphatidylglycerophosphate (ditetradecanoyl, n-C14:0) | cytosol | - | - | -
phosphatidylglycerol phosphate phosphatase (n-C14:0) | H2O + Phosphatidylglycerophosphate (ditetradecanoyl, n-C14:0) -> Phosphatidylglycerol (ditetradecanoyl, n-C14:0) + Phosphate | cytosol | - | - | -
Lysophospholipase L2 (acyltransferase, 2-acyl-glycerophosphoethanolamine, n-C14:0) | 2-Acyl-sn-glycero-3-phosphoethanolamine (n-C14:0) + Phosphatidylglycerol (ditetradecanoyl, n-C14:0) -> acyl phosphatidylglycerol (n-C14:0) + sn-Glycero-3-phosphoethanolamine | cytosol | - | - | -
Lysophospholipase L2 (acyltransferase, 2-acyl-glycerophosphoglycerol, n-C14:0) | 2-Acyl-sn-glycero-3-phosphoglycerol (n-C14:0) + Phosphatidylglycerol (ditetradecanoyl, n-C14:0) -> acyl phosphatidylglycerol (n-C14:0) + Glycerophosphoglycerol | cytosol | - | - | -
Phosphatidylglycerol synthase (n-C14:1) | CDP-1,2-ditetradec-7-enoylglycerol + Glycerol 3-phosphate -> CMP + H+ + Phosphatidylglycerophosphate (ditetradec-7-enoyl, n-C14:1) | cytosol | - | - | -
phosphatidylglycerol phosphate phosphatase (n-C14:1) | H2O + Phosphatidylglycerophosphate (ditetradec-7-enoyl, n-C14:1) -> Phosphatidylglycerol (ditetradec-7-enoyl, n-C14:1) + Phosphate | cytosol | - | - | -
Lysophospholipase L2 (acyltransferase, 2-acyl-glycerophosphoethanolamine, n-C14:1) | 2-Acyl-sn-glycero-3-phosphoethanolamine (n-C14:1) + Phosphatidylglycerol (ditetradec-7-enoyl, n-C14:1) -> acyl phosphatidylglycerol (n-C14:1) + sn-Glycero-3-phosphoethanolamine | cytosol | - | - | -
Lysophospholipase L2 (acyltransferase, 2-acyl-glycerophosphoglycerol, n-C14:1) | 2-Acyl-sn-glycero-3-phosphoglycerol (n-C14:1) + Phosphatidylglycerol (ditetradec-7-enoyl, n-C14:1) -> acyl phosphatidylglycerol (n-C14:1) + Glycerophosphoglycerol | cytosol | - | - | -
glycerol-3-phosphate acyltransferase (C14:1) | Glycerol 3-phosphate + cis-tetradec-7-enoyl-[acyl-carrier protein] (n-C14:1) -> 1-tetradec-7-enoyl-sn-glycerol 3-phosphate + acyl carrier protein | cytosol | 2.3.1.15 | - | -
_1-tetradec-7-enoyl-sn-glycerol 3-phosphate O-acyltransferase (n-C14:1) | 1-tetradec-7-enoyl-sn-glycerol 3-phosphate + cis-tetradec-7-enoyl-[acyl-carrier protein] (n-C14:1) -> acyl carrier protein + 1,2-ditetradec-7-enoyl-sn-glycerol 3-phosphate | cytosol | 2.3.1.51 | - | -
CDP-diacylglycerol synthetase (n-C14:1) | CTP + H+ + 1,2-ditetradec-7-enoyl-sn-glycerol 3-phosphate -> CDP-1,2-ditetradec-7-enoylglycerol + Diphosphate | cytosol | 2.7.7.41 | - | -
CDP-Diacylglycerol pyrophostatase (n-C14:1) | CDP-1,2-ditetradec-7-enoylglycerol + H2O -> CMP + 2 H+ + 1,2-ditetradec-7-enoyl-sn-glycerol 3-phosphate | cytosol | 3.6.1.26 | - | -
Phosphatidate phosphatase (n-C14:1) | H2O + 1,2-ditetradec-7-enoyl-sn-glycerol 3-phosphate -> 1,2-Diacyl-sn-glycerol (ditetradec-7-enoyl, n-C14:1) + Phosphate | cytosol | - | - | -
diacylglycerol kinase (n-C14:1) | 1,2-Diacyl-sn-glycerol (ditetradec-7-enoyl, n-C14:1) + ATP -> ADP + H+ + 1,2-ditetradec-7-enoyl-sn-glycerol 3-phosphate | cytosol | - | - | -
Phosphatidylserine syntase (n-C14:1) | CDP-1,2-ditetradec-7-enoylglycerol + L-Serine -> CMP + H+ + phosphatidylserine (ditetradec-7-enoyl, n-C14:1) | cytosol | - | - | -
Phosphatidylserine decarboxylase (n-C14:1) | H+ + phosphatidylserine (ditetradec-7-enoyl, n-C14:1) -> CO2 + phosphatidylethanolamine (ditetradec-7-enoyl, n-C14:1) | cytosol | - | - | -
glycerol-3-phosphate acyltransferase (C14:0) | Glycerol 3-phosphate + Myristoyl-ACP (n-C14:0ACP) -> 1-tetradecanoyl-sn-glycerol 3-phosphate + acyl carrier protein | cytosol | 2.3.1.15 | - | -
_1-tetradecanoyl-sn-glycerol 3-phosphate O-acyltransferase (n-C14:0) | 1-tetradecanoyl-sn-glycerol 3-phosphate + Myristoyl-ACP (n-C14:0ACP) -> acyl carrier protein + 1,2-ditetradecanoyl-sn-glycerol 3-phosphate | cytosol | 2.3.1.51 | - | -
CDP-diacylglycerol synthetase (n-C14:0) | CTP + H+ + 1,2-ditetradecanoyl-sn-glycerol 3-phosphate -> CDP-1,2-ditetradecanoylglycerol + Diphosphate | cytosol | 2.7.7.41 | - | -
CDP-Diacylglycerol pyrophostatase (n-C14:0) | CDP-1,2-ditetradecanoylglycerol + H2O -> CMP + 2 H+ + 1,2-ditetradecanoyl-sn-glycerol 3-phosphate | cytosol | 3.6.1.26 | - | -
Phosphatidate phosphatase (n-C14:0) | H2O + 1,2-ditetradecanoyl-sn-glycerol 3-phosphate -> 1,2-Diacyl-sn-glycerol (ditetradecanoyl, n-C14:0) + Phosphate | cytosol | - | - | -
diacylglycerol kinase (n-C14:0) | 1,2-Diacyl-sn-glycerol (ditetradecanoyl, n-C14:0) + ATP -> ADP + H+ + 1,2-ditetradecanoyl-sn-glycerol 3-phosphate | cytosol | - | - | -
Phosphatidylserine syntase (n-C14:0) | CDP-1,2-ditetradecanoylglycerol + L-Serine -> CMP + H+ + phosphatidylserine (ditetradecanoyl, n-C14:0) | cytosol | - | - | -
Phosphatidylserine decarboxylase (n-C14:0) | H+ + phosphatidylserine (ditetradecanoyl, n-C14:0) -> CO2 + phosphatidylethanolamine (ditetradecanoyl, n-C14:0) | cytosol | - | - | -
Phosphatidylglycerol synthase (n-C16:0) | CDP-1,2-dihexadecanoylglycerol + Glycerol 3-phosphate -> CMP + H+ + Phosphatidylglycerophosphate (dihexadecanoyl, n-C16:0) | cytosol | 2.7.8.5 | - | -
phosphatidylglycerol phosphate phosphatase (n-C16:0) | H2O + Phosphatidylglycerophosphate (dihexadecanoyl, n-C16:0) -> Phosphatidylglycerol (dihexadecanoyl, n-C16:0) + Phosphate | cytosol | 3.1.3.27 | - | -
Lysophospholipase L2 (acyltransferase, 2-acyl-glycerophosphoglycerol, n-C16:0) | 2-Acyl-sn-glycero-3-phosphoglycerol (n-C16:0) + Phosphatidylglycerol (dihexadecanoyl, n-C16:0) -> acyl phosphatidylglycerol (n-C16:0) + Glycerophosphoglycerol | cytosol | - | - | -
Lysophospholipase L2 (acyltransferase, 2-acyl-glycerophosphoethanolamine, n-C16:0) | 2-Acyl-sn-glycero-3-phosphoethanolamine (n-C16:0) + Phosphatidylglycerol (dihexadecanoyl, n-C16:0) -> acyl phosphatidylglycerol (n-C16:0) + sn-Glycero-3-phosphoethanolamine | cytosol | - | - | -
Phosphatidylglycerol synthase (n-C16:1) | CDP-1,2-dihexadec-9-enoylglycerol + Glycerol 3-phosphate -> CMP + H+ + Phosphatidylglycerophosphate (dihexadec-9-enoyl, n-C16:1) | cytosol | 2.7.8.5 | - | -
phosphatidylglycerol phosphate phosphatase (n-C16:1) | H2O + Phosphatidylglycerophosphate (dihexadec-9-enoyl, n-C16:1) -> Phosphatidylglycerol (dihexadec-9-enoyl, n-C16:1) + Phosphate | cytosol | 3.1.3.27 | - | -
cyclopropane fatty acid synthase (Phosphatidylglycerol, n-C16:0) | 2 S-Adenosyl-L-methionine + Phosphatidylglycerol (dihexadec-9-enoyl, n-C16:1) -> 2 S-Adenosyl-L-homocysteine + cyclopropane phosphatidylglycerol (dihexadec-9,10-cyclo-anoyl, n-C16:0 cyclo) + 2 H+ | cytosol | 2.1.1.79 | - | -
Lysophospholipase L2 (acyltransferase, 2-acyl-glycerophosphoethanolamine, n-C16:1) | 2-Acyl-sn-glycero-3-phosphoethanolamine (n-C16:1) + Phosphatidylglycerol (dihexadec-9-enoyl, n-C16:1) -> acyl phosphatidylglycerol (n-C16:1) + sn-Glycero-3-phosphoethanolamine | cytosol | - | - | -
Lysophospholipase L2 (acyltransferase, 2-acyl-glycerophosphoglycerol, n-C16:1) | 2-Acyl-sn-glycero-3-phosphoglycerol (n-C16:1) + Phosphatidylglycerol (dihexadec-9-enoyl, n-C16:1) -> acyl phosphatidylglycerol (n-C16:1) + Glycerophosphoglycerol | cytosol | - | - | -
glycerol-3-phosphate acyltransferase (C16:1) | Glycerol 3-phosphate + cis-hexadec-9-enoyl-[acyl-carrier protein] (n-C16:1) -> 1-hexadec-9-enoyl-sn-glycerol 3-phosphate + acyl carrier protein | cytosol | 2.3.1.15 | - | -
_1-hexadec-7-enoyl-sn-glycerol 3-phosphate O-acyltransferase (n-C16:1) | 1-hexadec-9-enoyl-sn-glycerol 3-phosphate + cis-hexadec-9-enoyl-[acyl-carrier protein] (n-C16:1) -> acyl carrier protein + 1,2-dihexadec-9-enoyl-sn-glycerol 3-phosphate | cytosol | 2.3.1.51 | - | -
CDP-diacylglycerol synthetase (n-C16:1) | CTP + H+ + 1,2-dihexadec-9-enoyl-sn-glycerol 3-phosphate -> CDP-1,2-dihexadec-9-enoylglycerol + Diphosphate | cytosol | 2.7.7.41 | - | -
Phosphatidylserine syntase (n-C16:1) | CDP-1,2-dihexadec-9-enoylglycerol + L-Serine -> CMP + H+ + phosphatidylserine (dihexadec-9-enoyl, n-C16:1) | cytosol | 2.7.8.8 | - | -
Phosphatidylserine decarboxylase (n-C16:1) | H+ + phosphatidylserine (dihexadec-9-enoyl, n-C16:1) -> CO2 + phosphatidylethanolamine (dihexadec-9enoyl, n-C16:1) | cytosol | 4.1.1.65 | - | -
cyclopropane fatty acid synthase (Phosphatidylethanolamine, n-C16:0) | 2 S-Adenosyl-L-methionine + phosphatidylethanolamine (dihexadec-9enoyl, n-C16:1) -> 2 S-Adenosyl-L-homocysteine + cyclopropane phosphatidylethanolamine (dihexadec-9,10-cyclo-anoyl, n-C16:0 cyclo) + 2 H+ | cytosol | 2.1.1.79 | - | -
CDP-Diacylglycerol pyrophostatase (n-C16:1) | CDP-1,2-dihexadec-9-enoylglycerol + H2O -> CMP + 2 H+ + 1,2-dihexadec-9-enoyl-sn-glycerol 3-phosphate | cytosol | 3.6.1.26 | - | -
Phosphatidate phosphatase (n-C16:1) | H2O + 1,2-dihexadec-9-enoyl-sn-glycerol 3-phosphate -> 1,2-Diacyl-sn-glycerol (dihexadec-9-enoyl, n-C16:1) + Phosphate | cytosol | - | - | -
diacylglycerol kinase (n-C16:1) | 1,2-Diacyl-sn-glycerol (dihexadec-9-enoyl, n-C16:1) + ATP -> ADP + H+ + 1,2-dihexadec-9-enoyl-sn-glycerol 3-phosphate | cytosol | - | - | -
glycerol-3-phosphate acyltransferase (C16:0) | Glycerol 3-phosphate + Palmitoyl-ACP (n-C16:0ACP) -> 1-hexadecanoyl-sn-glycerol 3-phosphate + acyl carrier protein | cytosol | 2.3.1.15 | - | -
_1-hexadecanoyl-sn-glycerol 3-phosphate O-acyltransferase (n-C16:0) | 1-hexadecanoyl-sn-glycerol 3-phosphate + Palmitoyl-ACP (n-C16:0ACP) -> acyl carrier protein + 1,2-dihexadecanoyl-sn-glycerol 3-phosphate | cytosol | 2.3.1.51 | - | -
CDP-diacylglycerol synthetase (n-C16:0) | CTP + H+ + 1,2-dihexadecanoyl-sn-glycerol 3-phosphate -> CDP-1,2-dihexadecanoylglycerol + Diphosphate | cytosol | 2.7.7.41 | - | -
Phosphatidylserine syntase (n-C16:0) | CDP-1,2-dihexadecanoylglycerol + L-Serine -> CMP + H+ + phosphatidylserine (dihexadecanoyl, n-C16:0) | cytosol | 2.7.8.8 | - | -
Phosphatidylserine decarboxylase (n-C16:0) | H+ + phosphatidylserine (dihexadecanoyl, n-C16:0) -> CO2 + phosphatidylethanolamine (dihexadecanoyl, n-C16:0) | cytosol | 4.1.1.65 | - | -
CDP-Diacylglycerol pyrophostatase (n-C16:0) | CDP-1,2-dihexadecanoylglycerol + H2O -> CMP + 2 H+ + 1,2-dihexadecanoyl-sn-glycerol 3-phosphate | cytosol | 3.6.1.26 | - | -
Phosphatidate phosphatase (n-C16:0) | H2O + 1,2-dihexadecanoyl-sn-glycerol 3-phosphate -> 1,2-Diacyl-sn-glycerol (dihexadecanoyl, n-C16:0) + Phosphate | cytosol | 3.1.3.4 | - | -
diacylglycerol kinase (n-C16:0) | 1,2-Diacyl-sn-glycerol (dihexadecanoyl, n-C16:0) + ATP -> ADP + H+ + 1,2-dihexadecanoyl-sn-glycerol 3-phosphate | cytosol | 2.7.1.107 | - | -
Phosphatidylglycerol synthase (n-C18:0) | CDP-1,2-dioctadecanoylglycerol + Glycerol 3-phosphate -> CMP + H+ + Phosphatidylglycerophosphate (dioctadecanoyl, n-C18:0) | cytosol | 2.7.8.5 | - | -
phosphatidylglycerol phosphate phosphatase (n-C18:0) | H2O + Phosphatidylglycerophosphate (dioctadecanoyl, n-C18:0) -> Phosphatidylglycerol (dioctadecanoyl, n-C18:0) + Phosphate | cytosol | 3.1.3.27 | - | -
Lysophospholipase L2 (acyltransferase, 2-acyl-glycerophosphoethanolamine, n-C18:0) | 2-Acyl-sn-glycero-3-phosphoethanolamine (n-C18:0) + Phosphatidylglycerol (dioctadecanoyl, n-C18:0) -> acyl phosphatidylglycerol (n-C18:0) + sn-Glycero-3-phosphoethanolamine | cytosol | - | - | -
Lysophospholipase L2 (acyltransferase, 2-acyl-glycerophosphoglycerol, n-C18:0) | 2-Acyl-sn-glycero-3-phosphoglycerol (n-C18:0) + Phosphatidylglycerol (dioctadecanoyl, n-C18:0) -> acyl phosphatidylglycerol (n-C18:0) + Glycerophosphoglycerol | cytosol | - | - | -
glycerol-3-phosphate acyltransferase (C18:0) | Glycerol 3-phosphate + Octadecanoyl-ACP (n-C18:0ACP) -> 1-octadecanoyl-sn-glycerol 3-phosphate + acyl carrier protein | cytosol | 2.3.1.15 | - | -
_1-octadecanoyl-sn-glycerol 3-phosphate O-acyltransferase (n-C18:0) | 1-octadecanoyl-sn-glycerol 3-phosphate + Octadecanoyl-ACP (n-C18:0ACP) -> acyl carrier protein + 1,2-dioctadecanoyl-sn-glycerol 3-phosphate | cytosol | 2.3.1.51 | - | -
Phosphatidate phosphatase (n-C18:0) | H2O + 1,2-dioctadecanoyl-sn-glycerol 3-phosphate -> 1,2-Diacyl-sn-glycerol (dioctadecanoyl, n-C18:0) + Phosphate | cytosol | - | - | -
diacylglycerol kinase (n-C18:0) | 1,2-Diacyl-sn-glycerol (dioctadecanoyl, n-C18:0) + ATP -> ADP + H+ + 1,2-dioctadecanoyl-sn-glycerol 3-phosphate | cytosol | - | - | -
CDP-diacylglycerol synthetase (n-C18:0) | CTP + H+ + 1,2-dioctadecanoyl-sn-glycerol 3-phosphate -> CDP-1,2-dioctadecanoylglycerol + Diphosphate | cytosol | 2.7.7.41 | - | -
Phosphatidylserine syntase (n-C18:0) | CDP-1,2-dioctadecanoylglycerol + L-Serine -> CMP + H+ + phosphatidylserine (dioctadecanoyl, n-C18:0) | cytosol | 2.7.8.8 | - | -
Phosphatidylserine decarboxylase (n-C18:0) | H+ + phosphatidylserine (dioctadecanoyl, n-C18:0) -> CO2 + phosphatidylethanolamine (dioctadecanoyl, n-C18:0) | cytosol | 4.1.1.65 | - | -
CDP-Diacylglycerol pyrophostatase (n-C18:0) | CDP-1,2-dioctadecanoylglycerol + H2O -> CMP + 2 H+ + 1,2-dioctadecanoyl-sn-glycerol 3-phosphate | cytosol | 3.6.1.26 | - | -
Phosphatidylserine syntase (n-C12:0) | CDP-1,2-didodecanoylglycerol + L-Serine -> CMP + H+ + phosphatidylserine (didodecanoyl, n-C12:0) | cytosol | 2.7.8.8 | - | -
Phosphatidylserine decarboxylase (n-C12:0) | H+ + phosphatidylserine (didodecanoyl, n-C12:0) -> CO2 + phosphatidylethanolamine (didodecanoyl, n-C12:0) | cytosol | 4.1.1.65 | - | -
_2-acyl-glycerophospho-ethanolamine acyltransferase (n-C12:0) | 2-Acyl-sn-glycero-3-phosphoethanolamine (n-C12:0) + ATP + Dodecanoate (n-C12:0) -> AMP + phosphatidylethanolamine (didodecanoyl, n-C12:0) + Diphosphate | cytosol | - | - | -
Lysophospholipase L2 (2-acylglycerophosphoglycerol, n-C14:1) | 2-Acyl-sn-glycero-3-phosphoglycerol (n-C14:1) + H2O -> Glycerophosphoglycerol + H+ + tetradecenoate (n-C14:1) | cytosol | - | - | -
_2-acyl-glycerophospho-glycerol acyltransferase (n-C14:1) | 2-Acyl-sn-glycero-3-phosphoglycerol (n-C14:1) + ATP + tetradecenoate (n-C14:1) -> AMP + Phosphatidylglycerol (ditetradec-7-enoyl, n-C14:1) + Diphosphate | cytosol | - | - | -
_2-acyl-glycerophospho-ethanolamine acyltransferase (n-C14:1) | 2-Acyl-sn-glycero-3-phosphoethanolamine (n-C14:1) + ATP + tetradecenoate (n-C14:1) -> AMP + phosphatidylethanolamine (ditetradec-7-enoyl, n-C14:1) + Diphosphate | cytosol | - | - | -
Phospholipase A2 (phosphatidylethanolamine, n-C12:0) (periplasm) | H2O + phosphatidylethanolamine (didodecanoyl, n-C12:0) -> 1-Acyl-sn-glycero-3-phosphoethanolamine (n-C12:0) + Dodecanoate (n-C12:0) + H+ | periplasm | - | - | -
Lysophospholipase L1 (2-acylglycerophosphoethanolamine, n-C12:0) (periplasm) | 1-Acyl-sn-glycero-3-phosphoethanolamine (n-C12:0) + H2O -> Dodecanoate (n-C12:0) + sn-Glycero-3-phosphoethanolamine + H+ | periplasm | - | - | -
Glycerophosphodiester phosphodiesterase (Glycerophosphoethanolamine) | sn-Glycero-3-phosphoethanolamine + H2O -> Ethanolamine + Glycerol 3-phosphate + H+ | periplasm | 3.1.4.2, 3.1.4.46 | - | -
Glycerophosphodiester phosphodiesterase (Glycerophosphoserine) | Glycerophosphoserine + H2O -> Glycerol 3-phosphate + H+ + L-Serine | periplasm | 3.1.4.46 | - | -
apolipoprotein N-acyltransferase (phosphatidylethanolamine, periplasm) | applipoprotein + phosphatidylethanolamine (dihexadecanoyl, n-C16:0) -> 2-Acyl-sn-glycero-3-phosphoethanolamine (n-C16:0) + lipoprotein | periplasm | - | - | -
Lysophospholipase L2 (2-acylglycerophosphoethanolamine, n-C14:0) | 2-Acyl-sn-glycero-3-phosphoethanolamine (n-C14:0) + H2O -> sn-Glycero-3-phosphoethanolamine + H+ + tetradecanoate (n-C14:0) | cytosol | - | - | -
_2-acyl-glycerophospho-glycerol acyltransferase (n-C14:0) | 2-Acyl-sn-glycero-3-phosphoglycerol (n-C14:0) + ATP + tetradecanoate (n-C14:0) -> AMP + Phosphatidylglycerol (ditetradecanoyl, n-C14:0) + Diphosphate | cytosol | - | - | -
_2-acyl-glycerophospho-ethanolamine acyltransferase (n-C14:0) | 2-Acyl-sn-glycero-3-phosphoethanolamine (n-C14:0) + ATP + tetradecanoate (n-C14:0) -> AMP + phosphatidylethanolamine (ditetradecanoyl, n-C14:0) + Diphosphate | cytosol | - | - | -
Lysophospholipase L2 (2-acylglycerophosphotidate, n-C14:1) | 2-tetradec-7-enoyl-sn-glycerol 3-phosphate + H2O -> Glycerol 3-phosphate + 2 H+ + tetradecenoate (n-C14:1) | cytosol | 3.1.1.5 | - | -
phosphatidylglycerol phosphate phosphatase (periplasm, n-C16:1) | H2O + Phosphatidylglycerophosphate (dihexadec-9-enoyl, n-C16:1) -> Phosphatidylglycerol (dihexadec-9-enoyl, n-C16:1) + Phosphate | periplasm | 3.1.3.27 | - | -
cardiolipin synthase (periplasmic, n-C16:1) | 2 Phosphatidylglycerol (dihexadec-9-enoyl, n-C16:1) <-> cardiolipin (tetrahexadec-9-enoyl, n-C16:1) + Glycerol | periplasm | - | - | -
cardiolipin hydrolase (periplasm, n-C16:1) | cardiolipin (tetrahexadec-9-enoyl, n-C16:1) + H2O -> H+ + 1,2-dihexadec-9-enoyl-sn-glycerol 3-phosphate + Phosphatidylglycerol (dihexadec-9-enoyl, n-C16:1) | periplasm | - | - | -
Phospholipase A1 (phosphatidate, n-C16:1) (periplasm) | H2O + 1,2-dihexadec-9-enoyl-sn-glycerol 3-phosphate -> 2-hexadec-9-enoyl-sn-glycerol 3-phosphate + Hexadecenoate (n-C16:1) | periplasm | - | - | -
Phospholipase A2 (phosphatidate, n-C16:1) (periplasm) | H2O + 1,2-dihexadec-9-enoyl-sn-glycerol 3-phosphate -> 1-hexadec-9-enoyl-sn-glycerol 3-phosphate + H+ + Hexadecenoate (n-C16:1) | periplasm | - | - | -
Lysophospholipase L1 (2-acylglycerophosphotidate, n-C16:1) (periplasm) | 1-hexadec-9-enoyl-sn-glycerol 3-phosphate + H2O -> Glycerol 3-phosphate + H+ + Hexadecenoate (n-C16:1) | periplasm | - | - | -
Phosphatidate phosphatase (periplasmic, n-C16:1) | H2O + 1,2-dihexadec-9-enoyl-sn-glycerol 3-phosphate -> 1,2-Diacyl-sn-glycerol (dihexadec-9-enoyl, n-C16:1) + Phosphate | periplasm | - | - | -
Phospholipase A2 (phosphatidylglycerol, n-C16:1) (periplasm) | H2O + Phosphatidylglycerol (dihexadec-9-enoyl, n-C16:1) -> 1-Acyl-sn-glycero-3-phosphoglycerol (n-C16:1) + H+ + Hexadecenoate (n-C16:1) | periplasm | - | - | -
Lysophospholipase L1 (2-acylglycerophosphoglycerol, n-C16:1) (periplasm) | 1-Acyl-sn-glycero-3-phosphoglycerol (n-C16:1) + H2O -> Glycerophosphoglycerol + H+ + Hexadecenoate (n-C16:1) | periplasm | - | - | -

Subsystem: Glycerophospholipid metabolism